A KEGG organism pathway
Organism: Brachyspira hyodysenteriae JR80 (Prokaryotes > Bacteria > Spirochaetota > Brachyspira)
Projected from a reference pathway through KEGG orthologs, so not all of it need apply to this organism.
Only part of this genome's gene assignments is listed here.

## Genes
atpB (JR80WH_002006): F-type H+-transporting ATPase subunit a [K02108]
atpF (JR80WH_002008): F-type H+-transporting ATPase subunit b [K02109]
atpE (JR80WH_002007): F-type H+-transporting ATPase subunit c [K02110]
atpA (JR80WH_002011): F-type H+/Na+-transporting ATPase subunit alpha [K02111; EC 7.1.2.2, 7.2.2.1]
atpD (JR80WH_002665): F-type H+/Na+-transporting ATPase subunit beta [K02112; EC 7.1.2.2, 7.2.2.1]
atpH (JR80WH_002009): F-type H+-transporting ATPase subunit delta [K02113]
atpH (JR80WH_002010): F-type H+-transporting ATPase subunit delta [K02113]
JR80WH_000973: F0F1 ATP synthase subunit epsilon [K02114]
atpG (JR80WH_002012): F-type H+-transporting ATPase subunit gamma [K02115]

This pathway is Oxidative phosphorylation - Brachyspira hyodysenteriae JR80.
KEGG pathway bhyj00190
Class: Metabolism > Energy metabolism

## Modules complete in this genome
F-type ATPase, prokaryotes and chloroplasts (M00157)
